Vitamin B2 metabolism in Staphylococcus hominis subsp hominis C80
Subsystem of AGORA2 Staphylococcus hominis subsp hominis C80, a genome-scale metabolic model of Staphylococcus hominis subsp hominis C80, version 2.01. It holds 13 reactions and 12 genes.

reaction | equation | compartment | EC | gene rule | PMID
3,4-Dihydroxy-2-butanone-4-phosphate synthase | D-ribulose 5-phosphate(2-) → 3,4-dihydroxy-2-butanone 4-phosphate + Formate + H+ | cytosol | 4.1.99.12 | 435837.3.1174_6.peg | -
riboflavin synthase | 4-(1-D-Ribitylamino)-5-aminouracil + 3,4-dihydroxy-2-butanone 4-phosphate → 6,7-Dimethyl-8-(1-D-ribityl)lumazine + 2 H2O + phosphate | cytosol | 2.5.1.9 | 435837.3.1175_8.peg | -
riboflavin synthase | 2 6,7-Dimethyl-8-(1-D-ribityl)lumazine → 4-(1-D-Ribitylamino)-5-aminouracil + Riboflavin | cytosol | 2.5.1.9 | 435837.3.1173_10.peg | -
Riboflavin Kinase | ATP + Riboflavin → ADP + FMN + H+ | cytosol | 2.7.1.26 | 435837.3.1613_17_19.peg | -
FMN Adenylyltransferase | ATP + FMN + H+ → FAD + Diphosphate | cytosol | 2.7.7.2 | 435837.3.1613_17_19.peg | -
Ferroxidase | 4 Fe2+ + 4 H+ + O2 → 4 Fe3+ + 2 H2O | cytosol | 1.16.3.1 | g.1455.peg.1043 | -
GTP cyclohydrolase II | GTP + 3 H2O → 2,5-Diamino-6-hydroxy-4-(5-phosphoribosylamino)-pyrimidine + Formate + 2 H+ + Diphosphate | cytosol | 3.5.4.25 | 435837.3.1174_6.peg | -
diaminohydroxyphosphoribosylaminopyrimidine deaminase | 2,5-Diamino-6-hydroxy-4-(5-phosphoribosylamino)-pyrimidine + H2O + H+ → 5-Amino-6-(5-phosphoribosylamino)uracil + Ammonium | cytosol | 3.5.4.26 | g.1455.peg.241 and g.1455.peg.241 | -
5-amino-6-(5-phosphoribosylamino)uracil reductase | 5-Amino-6-(5-phosphoribosylamino)uracil + H+ + NADPH → 5-Amino-6-(5-phosphoribitylamino)uracil + NADP+ | cytosol | 1.1.1.193 | 435837.3.1172_2_5.peg | -
GTP cyclohydrolase II (25drapp) | GTP + 3 H2O → 2,5-Diamino-6-(ribosylamino)-4-(3H)-pyrimidinone 5-phosphate + Formate + 2 H+ + Diphosphate | cytosol | 3.5.4.25 | 435837.3.peg.1174 | -
diaminohydroxyphosphoribosylaminopryrimidine deaminase (25drapp) | 2,5-Diamino-6-(ribosylamino)-4-(3H)-pyrimidinone 5-phosphate + H2O + H+ → 5-Amino-6-(5-phosphoribosylamino)uracil + Ammonium | cytosol | 3.5.4.26 | 435837.3.1172_2_5.peg | -
GTP diphosphokinase | ATP + GTP → AMP + Guanosine 3-diphosphate 5-triphosphate + H+ | cytosol | 2.7.6.5 | g.1455.peg.90 or (g.1455.peg.1445 or g.1455.peg.112) | -
5-Nucleotidase (dTMP) | H2O + NMN → phosphate + N-Ribosylnicotinamide | cytosol | 3.1.3.35, 3.1.3.5, 3.1.3.89 | g.1455.peg.140 | -

Genes: 435837.3.1172_2_5.peg, 435837.3.1174_6.peg, g.1455.peg.241, g.1455.peg.1043, 435837.3.1613_17_19.peg, 435837.3.peg.1174, g.1455.peg.90, g.1455.peg.1445, g.1455.peg.112, g.1455.peg.140, 435837.3.1175_8.peg, 435837.3.1173_10.peg